KBase model GCF_000092045.1: Transport, Inner Membrane
Organism: Rhizobium etli CFN 42
30 reactions and 140 genes.
The model file names no subsystems; reactions are grouped by the subsystem or pathway that their identifiers have in BiGG, VMH, KEGG or MetaCyc, so a group may be only a fragment of its pathway.

- H2O [cytosol] + ATP [cytosol] + Xylose [extracellular space] → ADP [cytosol] + Phosphate [cytosol] + H+ [cytosol] + Xylose [cytosol]. D-xylose transport via ABC system, encoded by RHE_RS18635 and RHE_RS27545 and RHE_RS18645 and RHE_RS16235 and RHE_RS16240 and RHE_RS16245 and RHE_RS27555 and RHE_RS18640.
- H2O [cytosol] + ATP [cytosol] + Glycerol-3-phosphate [extracellular space] → ADP [cytosol] + Phosphate [cytosol] + H+ [cytosol] + Glycerol-3-phosphate [cytosol]. ATP phosphohydrolase (glycerol-3-phosphate-importing) (EC 3.6.3.20, 7.6.2.j), encoded by (RHE_RS14870 and RHE_RS22100 and RHE_RS17280 and RHE_RS23255 and RHE_RS17225) or (RHE_RS14090 and RHE_RS23240 and RHE_RS17240) or (RHE_RS17230 and RHE_RS17265 and RHE_RS23250) or (RHE_RS17235 and RHE_RS14085 and RHE_RS22125 and RHE_RS23360 and RHE_RS17260 and RHE_RS23245).
- H2O [cytosol] + ATP [cytosol] + L-Leucine [extracellular space] → ADP [cytosol] + Phosphate [cytosol] + H+ [cytosol] + L-Leucine [cytosol]. nonpolar-amino-acid-transporting ATPase (EC 3.6.3.22), encoded by (RHE_RS16995 and RHE_RS25475 and RHE_RS17625) or (RHE_RS17615 and RHE_RS17005 and RHE_RS25485) or (RHE_RS25470 and RHE_RS17620 and RHE_RS17000) or (RHE_RS07525 and RHE_RS17610 and RHE_RS17010) or (RHE_RS15140 and RHE_RS16985 and RHE_RS15820).
- H2O [cytosol] + ATP [cytosol] + L-Methionine [extracellular space] → ADP [cytosol] + Phosphate [cytosol] + L-Methionine [cytosol] + H+ [cytosol]. nonpolar-amino-acid-transporting ATPase (EC 3.6.3.22), encoded by RHE_RS22815 and RHE_RS22805.
- H2O [cytosol] + ATP [cytosol] + L-Histidine [extracellular space] → ADP [cytosol] + Phosphate [cytosol] + H+ [cytosol] + L-Histidine [cytosol]. ATP phosphohydrolase (polar-amino-acid-importing) (EC 3.6.3.21), encoded by RHE_RS27745 or (RHE_RS24425 and RHE_RS23650) or (RHE_RS10945 and RHE_RS23640 and RHE_RS24435) or RHE_RS30300.
- H2O [cytosol] + ATP [cytosol] + ethanesulfonate [extracellular space] → ADP [cytosol] + Phosphate [cytosol] + H+ [cytosol] + ethanesulfonate [cytosol]. ethanesulfonate transport via ABC system, encoded by RHE_RS23675.
- H2O [cytosol] + ATP [cytosol] + Taurine [extracellular space] → ADP [cytosol] + Phosphate [cytosol] + H+ [cytosol] + Taurine [cytosol]. ATP phosphohydrolase (taurine-importing) (EC 3.6.3.36, 3.A.1.17.-), encoded by RHE_RS23675 or (RHE_RS23680 and RHE_RS22945).
- H2O [cytosol] + ATP [cytosol] + Spermidine [extracellular space] → ADP [cytosol] + Phosphate [cytosol] + H+ [cytosol] + Spermidine [cytosol]. spermidine transport via ABC system (EC 3.6.3.31), encoded by RHE_RS03620 and RHE_RS18720 and RHE_RS17470 and RHE_RS18715 and RHE_RS08820 and RHE_RS17455 and RHE_RS03630 and RHE_RS30350 and RHE_RS17465 and RHE_RS18730 and RHE_RS03625 and RHE_RS18725 and RHE_RS17460 and RHE_RS18950.
- H2O [cytosol] + ATP [cytosol] + D-Methionine [extracellular space] → ADP [cytosol] + Phosphate [cytosol] + H+ [cytosol] + D-Methionine [cytosol]. D-methionine transport via ABC system (EC 7.4.2.j), encoded by RHE_RS22815 and RHE_RS22805.
- H2O [cytosol] + ATP [cytosol] + Putrescine [extracellular space] → ADP [cytosol] + Phosphate [cytosol] + H+ [cytosol] + Putrescine [cytosol]. putrescine transport via ABC system (EC 3.6.3.31), encoded by RHE_RS17470 and RHE_RS18720 and RHE_RS03620 and RHE_RS17455 and RHE_RS08820 and RHE_RS18715 and RHE_RS03630 and RHE_RS30350 and RHE_RS17465 and RHE_RS18730 and RHE_RS03625 and RHE_RS18725 and RHE_RS17460 and RHE_RS18950.
- H+ [extracellular space] + Phenylpropanoate [extracellular space] ⇌ H+ [cytosol] + Phenylpropanoate [cytosol]. 3-phenylpropionate transport via proton symport, reversible, encoded by RHE_RS12010.
- H2O [cytosol] + ATP [cytosol] + L-Arabinose [extracellular space] → ADP [cytosol] + Phosphate [cytosol] + H+ [cytosol] + L-Arabinose [cytosol]. L-arabinose transport via ABC system, encoded by (RHE_RS26660 and RHE_RS22580 and RHE_RS10515) or (RHE_RS16200 and RHE_RS18895 and RHE_RS23995) or RHE_RS18885.
- H2O [cytosol] + ATP [cytosol] + Amylotriose [extracellular space] → ADP [cytosol] + Phosphate [cytosol] + H+ [cytosol] + Amylotriose [cytosol]. ATP phosphohydrolase (disaccharide-importing) (EC 3.6.3.18), encoded by RHE_RS26890 and RHE_RS24525 and RHE_RS23370 and RHE_RS24530 and RHE_RS24520 and RHE_RS00440 and RHE_RS25880 and RHE_RS29410 and RHE_RS25315 and RHE_RS27520 and RHE_RS28085 and RHE_RS26930 and RHE_RS27510 and RHE_RS26900 and RHE_RS24965 and RHE_RS25310 and RHE_RS27515 and RHE_RS25890 and RHE_RS26905 and RHE_RS29395 and RHE_RS25895 and RHE_RS23030 and RHE_RS22750 and RHE_RS27505.
- H2O [cytosol] + ATP [cytosol] + L-Aspartate [extracellular space] → ADP [cytosol] + Phosphate [cytosol] + L-Aspartate [cytosol] + H+ [cytosol]. ATP phosphohydrolase (polar-amino-acid-importing) (EC 3.6.3.21), encoded by RHE_RS27420 and RHE_RS09695 and RHE_RS23765.
- H2O [cytosol] + ATP [cytosol] + Maltose [extracellular space] → ADP [cytosol] + Phosphate [cytosol] + H+ [cytosol] + Maltose [cytosol]. Maltose-ABC transport (EC 3.6.3.18, 3.6.3.19, 3.A.1.1.-), encoded by (RHE_RS28085 and RHE_RS00440 and RHE_RS25880 and RHE_RS26890 and RHE_RS23370 and RHE_RS23030 and RHE_RS22750 and RHE_RS24520 and RHE_RS27505 and RHE_RS29410 and RHE_RS25315) or (RHE_RS26660 and RHE_RS10515 and RHE_RS22580) or (RHE_RS23040 and RHE_RS23035 and RHE_RS23045) or (RHE_RS27520 and RHE_RS25890 and RHE_RS26930 and RHE_RS27510 and RHE_RS26900 and RHE_RS26905 and RHE_RS24965 and RHE_RS29395 and RHE_RS27515 and RHE_RS24530 and RHE_RS24525 and RHE_RS25310 and RHE_RS25895).
- H2O [cytosol] + ATP [cytosol] + L-Glutamate [extracellular space] → ADP [cytosol] + Phosphate [cytosol] + L-Glutamate [cytosol] + H+ [cytosol]. ATP phosphohydrolase (polar-amino-acid-importing) (EC 3.6.3.21), encoded by RHE_RS27420 and RHE_RS09695 and RHE_RS23765.
- H2O [cytosol] + ATP [cytosol] + Isethionate [extracellular space] → ADP [cytosol] + Phosphate [cytosol] + H+ [cytosol] + Isethionate [cytosol]. Isethionate transport via ABC system, encoded by RHE_RS23675.
- H2O [cytosol] + ATP [cytosol] + butanesulfonate [extracellular space] → ADP [cytosol] + Phosphate [cytosol] + H+ [cytosol] + butanesulfonate [cytosol]. butanesulfonate transport via ABC system, encoded by RHE_RS23675.
- H2O [cytosol] + ATP [cytosol] + BET [extracellular space] → ADP [cytosol] + Phosphate [cytosol] + H+ [cytosol] + BET [cytosol]. Glycine betaine transport via ABC system (EC 3.A.1.12.-), encoded by (RHE_RS28485 and RHE_RS02450 and RHE_RS28575) or (RHE_RS28565 and RHE_RS28490 and RHE_RS12760).
- H2O [cytosol] + ATP [cytosol] + L-Proline [extracellular space] → ADP [cytosol] + Phosphate [cytosol] + H+ [cytosol] + L-Proline [cytosol]. nonpolar-amino-acid-transporting ATPase (EC 3.6.3.22), encoded by (RHE_RS28485 and RHE_RS02450 and RHE_RS28575) or (RHE_RS28565 and RHE_RS28490 and RHE_RS12760).
- Mn2+ [extracellular space] + H+ [extracellular space] → Mn2+ [cytosol] + H+ [cytosol]. manganese transport in via proton symport (EC 2.A.55.-.-), encoded by RHE_RS04420.
- H2O [cytosol] + ATP [cytosol] + D-Ribose [extracellular space] → ADP [cytosol] + Phosphate [cytosol] + H+ [cytosol] + D-Ribose [cytosol]. monosaccharide-transporting ATPase (EC 3.6.3.17), encoded by RHE_RS18890 and RHE_RS24595 and RHE_RS29880 and RHE_RS22395 and RHE_RS16320 and RHE_RS26605 and RHE_RS09140 and RHE_RS22390 and RHE_RS23585 and RHE_RS23590 and RHE_RS03100 and RHE_RS30075 and RHE_RS26590 and RHE_RS28930 and RHE_RS30065 and RHE_RS29870 and RHE_RS03095 and RHE_RS23715 and RHE_RS12255 and RHE_RS28935 and RHE_RS20395 and RHE_RS12265 and RHE_RS28925 and RHE_RS03105 and RHE_RS06205 and RHE_RS26595 and RHE_RS06210.
- H2O [cytosol] + ATP [cytosol] + Sulfoacetate [extracellular space] → ADP [cytosol] + Phosphate [cytosol] + H+ [cytosol] + Sulfoacetate [cytosol]. sulfoacetate transport via ABC system, encoded by RHE_RS23675.
- H2O [cytosol] + ATP [cytosol] + Maltohexaose [extracellular space] → ADP [cytosol] + Phosphate [cytosol] + H+ [cytosol] + Maltohexaose [cytosol]. maltohexaose transport via ABC system, encoded by (RHE_RS25890 and RHE_RS27515 and RHE_RS24530 and RHE_RS26900) or (RHE_RS26930 and RHE_RS27510 and RHE_RS26905 and RHE_RS24965 and RHE_RS29395 and RHE_RS24525 and RHE_RS25310) or (RHE_RS27505 and RHE_RS28085 and RHE_RS00440 and RHE_RS25880 and RHE_RS26890 and RHE_RS23370 and RHE_RS23030 and RHE_RS22750 and RHE_RS24520 and RHE_RS29410 and RHE_RS25315) or (RHE_RS27520 and RHE_RS25895).
- H2O [cytosol] + ATP [cytosol] + L-Isoleucine [extracellular space] → ADP [cytosol] + Phosphate [cytosol] + H+ [cytosol] + L-Isoleucine [cytosol]. nonpolar-amino-acid-transporting ATPase (EC 3.6.3.22), encoded by (RHE_RS16995 and RHE_RS25475 and RHE_RS17625) or (RHE_RS17615 and RHE_RS17005 and RHE_RS25485) or (RHE_RS25470 and RHE_RS17620 and RHE_RS17000) or (RHE_RS07525 and RHE_RS17610 and RHE_RS17010).
- H2O [cytosol] + ATP [cytosol] + methanesulfonate [extracellular space] → ADP [cytosol] + Phosphate [cytosol] + H+ [cytosol] + methanesulfonate [cytosol]. methanesulfonate transport via ABC system, encoded by RHE_RS23675.
- H2O [cytosol] + ATP [cytosol] + L-Glutamine [extracellular space] → ADP [cytosol] + Phosphate [cytosol] + L-Glutamine [cytosol] + H+ [cytosol]. ATP phosphohydrolase (polar-amino-acid-importing) (EC 3.6.3.21, 7.4.2.1), encoded by RHE_RS23750.
- H2O [cytosol] + ATP [cytosol] + L-Valine [extracellular space] → ADP [cytosol] + Phosphate [cytosol] + H+ [cytosol] + L-Valine [cytosol]. nonpolar-amino-acid-transporting ATPase (EC 3.6.3.22), encoded by (RHE_RS16995 and RHE_RS25475 and RHE_RS17625) or (RHE_RS17615 and RHE_RS17005 and RHE_RS25485) or (RHE_RS25470 and RHE_RS17620 and RHE_RS17000) or (RHE_RS07525 and RHE_RS17610 and RHE_RS17010).
- H2O [cytosol] + ATP [cytosol] + Thiamin [extracellular space] → ADP [cytosol] + Phosphate [cytosol] + H+ [cytosol] + Thiamin [cytosol]. thiamine transport via ABC system (EC 7.6.2.p), encoded by RHE_RS14785.
- H2O [cytosol] + ATP [cytosol] + D-Glucose [extracellular space] → ADP [cytosol] + Phosphate [cytosol] + D-Glucose [cytosol] + H+ [cytosol]. D-Glucose-ABC transport (EC 7.5.2.-), encoded by RHE_RS26660 and RHE_RS10515 and RHE_RS22580.

Genes: RHE_RS18635, RHE_RS27545, RHE_RS18645, RHE_RS16235, RHE_RS16240, RHE_RS16245, RHE_RS27555, RHE_RS18640, RHE_RS14870, RHE_RS22100, RHE_RS17280, RHE_RS23255, RHE_RS17225, RHE_RS14090, RHE_RS23240, RHE_RS17240, RHE_RS17230, RHE_RS17265, RHE_RS23250, RHE_RS17235, RHE_RS14085, RHE_RS22125, RHE_RS23360, RHE_RS17260, RHE_RS23245, RHE_RS16995, RHE_RS25475, RHE_RS17625, RHE_RS17615, RHE_RS17005, RHE_RS25485, RHE_RS25470, RHE_RS17620, RHE_RS17000, RHE_RS07525, RHE_RS17610, RHE_RS17010, RHE_RS15140, RHE_RS16985, RHE_RS15820, RHE_RS22815, RHE_RS22805, RHE_RS27745, RHE_RS24425, RHE_RS23650, RHE_RS10945, RHE_RS23640, RHE_RS24435, RHE_RS30300, RHE_RS23675, RHE_RS23680, RHE_RS22945, RHE_RS03620, RHE_RS18720, RHE_RS17470, RHE_RS18715, RHE_RS08820, RHE_RS17455, RHE_RS03630, RHE_RS30350, RHE_RS17465, RHE_RS18730, RHE_RS03625, RHE_RS18725, RHE_RS17460, RHE_RS18950, RHE_RS12010, RHE_RS26660, RHE_RS22580, RHE_RS10515, RHE_RS16200, RHE_RS18895, RHE_RS23995, RHE_RS18885, RHE_RS26890, RHE_RS24525, RHE_RS23370, RHE_RS24530, RHE_RS24520, RHE_RS00440, RHE_RS25880, RHE_RS29410, RHE_RS25315, RHE_RS27520, RHE_RS28085, RHE_RS26930, RHE_RS27510, RHE_RS26900, RHE_RS24965, RHE_RS25310, RHE_RS27515, RHE_RS25890, RHE_RS26905, RHE_RS29395, RHE_RS25895, RHE_RS23030, RHE_RS22750, RHE_RS27505, RHE_RS27420, RHE_RS09695, RHE_RS23765, RHE_RS23040, RHE_RS23035, RHE_RS23045, RHE_RS28485, RHE_RS02450, RHE_RS28575, RHE_RS28565, RHE_RS28490, RHE_RS12760, RHE_RS04420, RHE_RS18890, RHE_RS24595, RHE_RS29880, RHE_RS22395, RHE_RS16320, RHE_RS26605, RHE_RS09140, RHE_RS22390, RHE_RS23585, RHE_RS23590, RHE_RS03100, RHE_RS30075, RHE_RS26590, RHE_RS28930, RHE_RS30065, RHE_RS29870, RHE_RS03095, RHE_RS23715, RHE_RS12255, RHE_RS28935, RHE_RS20395, RHE_RS12265, RHE_RS28925, RHE_RS03105, RHE_RS06205, RHE_RS26595, RHE_RS06210, RHE_RS23750, RHE_RS14785